Fatty acid oxidation in Parabacteroides merdae ATCC 43184
Subsystem of AGORA2 Parabacteroides merdae ATCC 43184, a genome-scale metabolic model of Parabacteroides merdae ATCC 43184, version 2.01. It holds 3 reactions and 6 genes.
Reactions are grouped by the subsystem they have in other AGORA2 strains.

1. Acetyl Coenzyme A Carboxylase (ACCOAC), EC 6.4.1.2
   Acetyl-CoA + ATP + Bicarbonate => ADP + H+ + Malonyl-CoA + phosphate  (cytoplasm)
   Genes: 411477.4.peg.28 and 411477.4.peg.3037

2. Malonyl Coenzyme A-Acp Transacylase (MCOATA), EC 2.3.1.85
   acyl carrier protein + Malonyl-CoA <=> CoA + Malonyl-[acyl-carrier protein]  (cytoplasm)
   Genes: 411477.4.peg.2488

3. Acetyl Coenzyme A Acp Transacylase (ACOATA), EC 2.3.1.38
   acyl carrier protein + Acetyl-CoA <=> Acetyl-ACP + CoA  (cytoplasm)
   Genes: (411477.4.peg.2739 and 411477.4.peg.3284) or (411477.4.peg.2739 and 411477.4.peg.593)